# Cardiolipin Biosynthesis CL(a-13:0/a-13:0/i-12:0/i-17:0) (SMP0043762, PW044666)

Organism: Homo sapiens
Category: Disease

## Reactions and transport
1. NADH + Dihydroxyacetone phosphate + Hydrogen Ion => NAD + Glycerol 3-phosphate; catalyst: Glycerol-3-phosphate dehydrogenase [NAD(+)], cytoplasmic (GPD1)
2. Anteisotridecanoyl-CoA + Glycerol 3-phosphate => Coenzyme A + LPA(a-13:0/0:0); catalyst: Glycerol-3-phosphate acyltransferase 1, mitochondrial (GPAM)
3. Anteisotridecanoyl-CoA + LPA(a-13:0/0:0) => Coenzyme A + PA(a-13:0/a-13:0); catalyst: 1-acyl-sn-glycerol-3-phosphate acyltransferase epsilon (AGPAT5)
4. Cytidine triphosphate + PA(a-13:0/a-13:0) => CDP-DG(a-13:0/a-13:0) + Pyrophosphate; catalyst: Phosphatidate cytidylyltransferase 2 (CDS2); EC 2.7.7.41
5. CDP-DG(a-13:0/a-13:0) + Glycerol 3-phosphate => Cytidine monophosphate + PGP(a-13:0/a-13:0); catalyst: CDP-diacylglycerol--glycerol-3-phosphate 3-phosphatidyltransferase, mitochondrial (PGS1); EC 2.7.8.5
6. Water + PGP(a-13:0/a-13:0) => Phosphate + PG(a-13:0/a-13:0); catalyst: Phosphatidylglycerophosphatase and protein-tyrosine phosphatase 1 (PTPMT1)
7. CDP-DG(i-12:0/i-17:0) + PG(a-13:0/a-13:0) => Cytidine monophosphate + CL(a-13:0/a-13:0/i-12:0/i-17:0); catalyst: Cardiolipin synthase (CRLS1)

## Linked pathways
Glycolysis via Dihydroxyacetone phosphate

## Proteins
Phosphatidate cytidylyltransferase 2 (CDS2, O95674); Cardiolipin synthase (CRLS1, Q9UJA2); CDP-diacylglycerol--glycerol-3-phosphate 3-phosphatidyltransferase, mitochondrial (PGS1, Q32NB8); Glycerol-3-phosphate acyltransferase 1, mitochondrial (GPAM, Q9HCL2); Glycerol-3-phosphate dehydrogenase [NAD(+)], cytoplasmic (GPD1, P21695); Phosphatidylglycerophosphatase and protein-tyrosine phosphatase 1 (PTPMT1, Q8WUK0); 1-acyl-sn-glycerol-3-phosphate acyltransferase epsilon (AGPAT5, Q9NUQ2)

## Metabolites
Anteisotridecanoyl-CoA; CDP-DG(a-13:0/a-13:0); CDP-DG(i-12:0/i-17:0); CL(a-13:0/a-13:0/i-12:0/i-17:0); Coenzyme A; Cytidine monophosphate; Cytidine triphosphate; Dihydroxyacetone phosphate; Glycerol 3-phosphate; Hydrogen Ion; LPA(a-13:0/0:0); NAD; NADH; PA(a-13:0/a-13:0); PG(a-13:0/a-13:0); PGP(a-13:0/a-13:0); Phosphate; Pyrophosphate; Water

## Summary
Cardiolipin (CL) is an important component of the inner mitochondrial membrane where it constitutes about 20% of the total lipid composition. It is essential for the optimal function of numerous enzymes that are involved in mitochondrial energy metabolism. (Wikipedia) Cardiolipin biosynthesis occurs mainly in the mitochondria, but there also exists an alternative synthesis route for CDP-diacylglycerol that takes place in the endoplasmic reticulum. This second route may supplement this pathway. All membrane-localized enzymes are coloured dark green in the image. First, dihydroxyacetone phosphate (or glycerone phosphate) from glycolysis is used by the cytosolic enzyme glycerol-3-phosphate dehydrogenase [NAD(+)] to synthesize sn-glycerol 3-phosphate. Second, the mitochondrial outer membrane enzyme glycerol-3-phosphate acyltransferase esterifies an acyl-group to the sn-1 position of sn-glycerol 3-phosphate to form 1-acyl-sn-glycerol 3-phosphate (lysophosphatidic acid or LPA). Third, the enzyme 1-acyl-sn-glycerol-3-phosphate acyltransferase converts LPA into phosphatidic acid (PA or 1,2-diacyl-sn-glycerol 3-phosphate) by esterifying an acyl-group to the sn-2 position of the glycerol backbone. PA is then transferred to the inner mitochondrial membrane to continue cardiolipin synthesis. Fourth, magnesium-dependent phosphatidate cytidylyltransferase catalyzes the conversion of PA into CDP-diacylglycerol. Fifth, CDP-diacylglycerol--glycerol-3-phosphate 3-phosphatidyltransferase synthesizes phosphatidylglycerophosphate (PGP). Sixth, phosphatidylglycerophosphatase and protein-tyrosine phosphatase dephosphorylates PGP to form phosphatidylglycerol (PG). Last, cardiolipin synthase catalyzes the synthesis of cardiolipin by transferring a phosphatidyl group from a second CDP-diacylglycerol to PG. It requires a divalent metal cation cofactor. Newly synthesized cardiolipins undergo remodeling, a process carried out by the enzyme tafazzin. A mutated tafazzin gene disrupts this post-synthetic remodeling and causes Barth syndrome (BTHS), an X-linked human disease (PMID: 16973164). BTHS patients seem to lack acyl specificity and consequently, many potential cardiolipin species can exist (PMID: 16226238).

## References
PMID 16678169, PMID 21173190, PMID 22409430, PMID 18238778, PMID 16460752, PMID 24549054, PMID 7772607, PMID 14702039, PMID 17974005